One subsystem of blankName (saracardoso/Metabolic_Models), a genome-scale metabolic model of Homo sapiens: 21 reactions and 39 genes.

- chylomicron -> chylomicron remnant + 77243 TAG-chylomicron pool in the extracellular. MAR00001 (EC 3.1.1.34, 3.1.1.23), encoded by MGLL or ABHD12 or SDC1 or HSPG2 or ABHD6 or LPL or GPIHBP1. PMID 3942763, 1279089, 5057882, 8728311, 16200213. Closed in the default model.
- H2O + TAG-chylomicron pool -> 1,2-diacylglycerol-chylomicron pool + fatty acid-chylomicron pool in the extracellular. MAR00002 (EC 3.1.1.34), encoded by LPL. Closed in the default model.
- 1,2-diacylglycerol-chylomicron pool + H2O -> 1-acylglycerol-chylomicron pool + fatty acid-chylomicron pool in the extracellular. MAR00003 (EC 3.1.1.3), encoded by PNPLA4 or LIPE or PNPLA3 or LIPG or AADAC or DAGLA or DAGLB or LIPC or CEL or PNLIP or PNPLA2 or LIPF or PNLIPRP1 or PNLIPRP3 or PNLIPRP2. PMID 11040182, 1379598, 11812220, 15224187. Closed in the default model.
- 1-acylglycerol-chylomicron pool + H2O -> glycerol + fatty acid-chylomicron pool in the cytosol. MAR00005 (EC 3.1.1.23), encoded by MGLL or ABHD12 or ABHD6. PMID 2318975, 15272052, 8526865, 889853, 9341166. Closed in the default model.
- FAD + sn-glycerol-3-phosphate -> DHAP + FADH2 in the mitochondria. MAR00449 (EC 1.1.5.3), encoded by GPD2. PMID 7821823, 8687421, 8163052.
- 1,2-diacylglycerol-LD-PI pool + H2O -> 1-acylglycerol-LD-PI pool + H+ + fatty acid pool in the cytosol. MAR00668 (EC 3.1.1.3), encoded by PNPLA4 or LIPE or PNPLA3 or LIPG or AADAC or DAGLA or DAGLB or LIPC or CEL or PNLIP or PNPLA2 or LIPF or PNLIPRP1 or PNLIPRP3 or PNLIPRP2. PMID 11812220, 15224187.
- 1-acylglycerol-LD-PI pool + H2O -> glycerol + H+ + fatty acid pool in the cytosol. MAR00683 (EC 3.1.1.23), encoded by MGLL or ABHD12 or ABHD6. PMID 15272052, 8526865, 889853, 9341166. Closed in the default model.
- 1,2-diacylglycerol-LD-PC pool + H2O -> 1-acylglycerol-LD-PC pool + H+ + fatty acid pool in the cytosol. MAR00669 (EC 3.1.1.3), encoded by PNPLA4 or LIPE or PNPLA3 or LIPG or AADAC or DAGLA or DAGLB or LIPC or CEL or PNLIP or PNPLA2 or LIPF or PNLIPRP1 or PNLIPRP3 or PNLIPRP2. PMID 11812220, 15224187.
- 1-acylglycerol-LD-PC pool + H2O -> glycerol + H+ + fatty acid pool in the cytosol. MAR00680 (EC 3.1.1.23), encoded by MGLL or ABHD12 or ABHD6. PMID 15272052, 8526865, 889853, 9341166. Closed in the default model.
- 1,2-diacylglycerol-LD-PE pool + H2O -> 1-acylglycerol-LD-PE pool + H+ + fatty acid pool in the cytosol. MAR00670 (EC 3.1.1.3), encoded by PNPLA4 or LIPE or PNPLA3 or LIPG or AADAC or DAGLA or DAGLB or LIPC or CEL or PNLIP or PNPLA2 or LIPF or PNLIPRP1 or PNLIPRP3 or PNLIPRP2. PMID 11812220, 15224187.
- 1-acylglycerol-LD-PE pool + H2O -> glycerol + H+ + fatty acid pool in the cytosol. MAR00681 (EC 3.1.1.23), encoded by MGLL or ABHD12 or ABHD6. PMID 15272052, 8526865, 889853, 9341166. Closed in the default model.
- 1,2-diacylglycerol-LD-PS pool + H2O -> 1-acylglycerol-LD-PS pool + H+ + fatty acid pool in the cytosol. MAR00671 (EC 3.1.1.3), encoded by PNPLA4 or LIPE or PNPLA3 or LIPG or AADAC or DAGLA or DAGLB or LIPC or CEL or PNLIP or PNPLA2 or LIPF or PNLIPRP1 or PNLIPRP3 or PNLIPRP2. PMID 11812220, 15224187.
- 1-acylglycerol-LD-PS pool + H2O -> glycerol + H+ + fatty acid pool in the cytosol. MAR00682 (EC 3.1.1.23), encoded by MGLL or ABHD12 or ABHD6. PMID 15272052, 8526865, 889853, 9341166. Closed in the default model.
- 1,2-diacylglycerol-LD-SM pool + H2O -> 1-acylglycerol-LD-SM pool + H+ + fatty acid pool in the cytosol. MAR00672 (EC 3.1.1.3), encoded by PNPLA4 or LIPE or PNPLA3 or LIPG or AADAC or DAGLA or DAGLB or LIPC or CEL or PNLIP or PNPLA2 or LIPF or PNLIPRP1 or PNLIPRP3 or PNLIPRP2. PMID 11812220, 15224187.
- 1-acylglycerol-LD-SM pool + H2O -> glycerol + H+ + fatty acid pool in the cytosol. MAR00684 (EC 3.1.1.23), encoded by MGLL or ABHD12 or ABHD6. PMID 15272052, 8526865, 889853, 9341166. Closed in the default model.
- DHAP + acyl-CoA pool -> acylglycerone-phosphate + CoA in the cytosol. MAR07588 (EC 2.3.1.42), encoded by GNPAT.
- 1,2-diacylglycerol-LD-TAG pool + ATP -> ADP + H+ + phosphatidate-LD-TAG pool in the cytosol. MAR00604 (EC 2.7.1.107), encoded by DGKG or DGKA or DGKD or DGKH or DGKB or DGKQ or DGKZ or DGKE or DGKI or DGKK. Closed in the default model.
- 1,2-diacylglycerol-LD-TAG pool + acyl-CoA pool -> CoA + TAG-LD pool in the cytosol. MAR00605 (EC 2.3.1.20, 2.3.1.22), encoded by DGAT2 or MOGAT3 or MOGAT1 or MOGAT2 or DGAT1. PMID 9789033. Closed in the default model.
- H2O + TAG-LD pool -> 1,2-diacylglycerol-LD-TAG pool + H+ + fatty acid pool in the cytosol. MAR00665 (EC 3.1.1.3), encoded by PNPLA4 or LIPE or PNPLA3 or LIPG or AADAC or DAGLA or DAGLB or LIPC or CEL or PNLIP or PNPLA2 or LIPF or PNLIPRP1 or PNLIPRP3 or PNLIPRP2. PMID 11812220, 15224187. Closed in the default model.
- 1,2-diacylglycerol-LD-TAG pool + H2O -> 1-acylglycerol-LD-TG1 pool + H+ + fatty acid pool in the cytosol. MAR00667 (EC 3.1.1.3), encoded by PNPLA4 or LIPE or PNPLA3 or LIPG or AADAC or DAGLA or DAGLB or LIPC or CEL or PNLIP or PNPLA2 or LIPF or PNLIPRP1 or PNLIPRP3 or PNLIPRP2. PMID 11812220, 15224187.
- 1-acylglycerol-LD-TG1 pool + H2O -> glycerol + H+ + fatty acid pool in the cytosol. MAR00679 (EC 3.1.1.23), encoded by MGLL or ABHD12 or ABHD6. PMID 15272052, 8526865, 889853, 9341166. Closed in the default model.

Genes: MGLL, ABHD12, SDC1, HSPG2, ABHD6, LPL, GPIHBP1, PNPLA4, LIPE, PNPLA3, LIPG, AADAC, DAGLA, DAGLB, LIPC, CEL, PNLIP, PNPLA2, LIPF, PNLIPRP1, PNLIPRP3, PNLIPRP2, GPD2, DGKG, DGKA, DGKD, DGKH, DGKB, DGKQ, DGKZ, DGKE, DGKI, DGKK, DGAT2, MOGAT3, MOGAT1, MOGAT2, DGAT1, GNPAT

Subsystem: Acylglycerides metabolism